A KEGG organism pathway
Organism: Pseudomonas oryzihabitans USDA-ARS-USMARC-56511 (Prokaryotes > Bacteria > other Gammaproteobacteria > Pseudomonas)
The steps and any description are KEGG's general ones. This genome's genes are matched to them by orthology.

Reactions:
  4-Aminobutanoate <=> Succinate semialdehyde. 4-Aminobutanoate + 2-Oxoglutarate <=> Succinate semialdehyde + L-Glutamate (R01648, EC 2.6.1.19). Catalysed by 5-aminovalerate/4-aminobutyrate aminotransferase: APT59_18145.
  Succinate semialdehyde => Succinate. Succinate semialdehyde + NAD+ + H2O <=> Succinate + NADH + H+ (R00713, EC 1.2.1.16). Catalysed by succinate-semialdehyde dehydrogenase / glutarate-semialdehyde dehydrogenase: gabD (APT59_10615), gabD (APT59_11900), gabD (APT59_18150).
  Succinate semialdehyde => Succinate. Succinate semialdehyde + NADP+ + H2O <=> Succinate + NADPH + H+ (R00714, EC 1.2.1.16, 1.2.1.79). Catalysed by succinate-semialdehyde dehydrogenase / glutarate-semialdehyde dehydrogenase: gabD.
  L-Glutamate <=> Ammonia + 2-Oxoglutarate. L-Glutamate + NAD+ + H2O <=> 2-Oxoglutarate + Ammonia + NADH + H+ (R00243, EC 1.4.1.2). Catalysed by glutamate dehydrogenase: APT59_06755.
  L-Glutamate <=> Ammonia + 2-Oxoglutarate. L-Glutamate + NADP+ + H2O <=> 2-Oxoglutarate + Ammonia + NADPH + H+ (R00248, EC 1.4.1.13). Catalysed by glutamate synthase (NADPH) large chain: gltB (APT59_03160); glutamate synthase (NADPH) small chain: APT59_03165.
  L-Glutamine + 2-Oxoglutarate => L-Glutamate. 2 L-Glutamate + NADP+ <=> L-Glutamine + 2-Oxoglutarate + NADPH + H+ (R00114, EC 1.4.1.13). Catalysed by glutamate synthase (NADPH) large chain: gltB; glutamate synthase (NADPH) small chain: APT59_03165.
  L-Glutamate => L-Glutamine. ATP + L-Glutamate + Ammonia <=> ADP + Orthophosphate + L-Glutamine (R00253, EC 6.3.1.2). Catalysed by glutamine synthetase: APT59_10740, APT59_12900, APT59_18075, APT59_18085, glnA (APT59_20460).
  L-Glutamine => Ammonia + L-Glutamate. L-Glutamine + H2O <=> L-Glutamate + Ammonia (R00256, EC 3.5.1.2, 6.3.5.5). Catalysed by glutaminase: APT59_03665; carbamoyl-phosphate synthase large subunit: carB (APT59_02280); carbamoyl-phosphate synthase small subunit: APT59_02270.
  L-Glutamine => Carbamoyl phosphate. 2 ATP + L-Glutamine + HCO3- + H2O <=> 2 ADP + Orthophosphate + L-Glutamate + Carbamoyl phosphate (R00575, EC 6.3.5.5). Catalysed by carbamoyl-phosphate synthase large subunit: carB; carbamoyl-phosphate synthase small subunit: APT59_02270.
  2-Oxoglutaramate => 2-Oxoglutarate. 2-Oxoglutaramate + H2O <=> 2-Oxoglutarate + Ammonia (R00269, EC 3.5.1.3). Catalysed by omega-amidase: APT59_16345.
  L-Glutamine => D-Glucosamine 6-phosphate. L-Glutamine + D-Fructose 6-phosphate <=> L-Glutamate + D-Glucosamine 6-phosphate (R00768, EC 2.6.1.16). Catalysed by glutamine---fructose-6-phosphate transaminase (isomerizing): APT59_00040, APT59_00775.
  L-Glutamine => 5-Phosphoribosylamine. 5-Phosphoribosylamine + Diphosphate + L-Glutamate <=> L-Glutamine + 5-Phospho-alpha-D-ribose 1-diphosphate + H2O (R01072, EC 2.4.2.14). Catalysed by amidophosphoribosyltransferase: APT59_12675.
  (S)-1-Pyrroline-5-carboxylate <=> L-Glutamate. (S)-1-Pyrroline-5-carboxylate + NAD+ + 2 H2O <=> L-Glutamate + NADH + H+ (R00707, EC 1.2.1.88). Catalysed by RHH-type transcriptional regulator, proline utilization regulon repressor / proline dehydrogenase / delta 1-pyrroline-5-carboxylate dehydrogenase: putA (APT59_20515).
  (S)-1-Pyrroline-5-carboxylate <=> L-Glutamate. (S)-1-Pyrroline-5-carboxylate + NADP+ + 2 H2O <=> L-Glutamate + NADPH + H+ (R00708, EC 1.2.1.88). Catalysed by RHH-type transcriptional regulator, proline utilization regulon repressor / proline dehydrogenase / delta 1-pyrroline-5-carboxylate dehydrogenase: putA.
  L-Alanine <=> Pyruvate. L-Alanine + 2-Oxoglutarate <=> Pyruvate + L-Glutamate (R00258, EC 2.6.1.2). Catalysed by alanine-synthesizing transaminase: APT59_09135.
  2-Oxosuccinamate => Oxaloacetate. 2-Oxosuccinamate + H2O <=> Oxaloacetate + Ammonia (R00348, EC 3.5.1.3). Catalysed by omega-amidase: APT59_16345.
  L-Aspartate <=> Oxaloacetate. L-Aspartate + 2-Oxoglutarate <=> Oxaloacetate + L-Glutamate (R00355, EC 2.6.1.1). Catalysed by aspartate aminotransferase: APT59_05455.
  L-Aspartate => Oxaloacetate. L-Aspartate + H2O + Oxygen <=> Oxaloacetate + Ammonia + Hydrogen peroxide (R00357, EC 1.4.3.16). Catalysed by L-aspartate oxidase: APT59_04435.
  L-Aspartate => L-Alanine. L-Aspartate <=> L-Alanine + CO2 (R00397, EC 4.1.1.12). Catalysed by aspartate 4-decarboxylase: APT59_06490.
  L-Asparagine => L-Aspartate. L-Asparagine + H2O <=> L-Aspartate + Ammonia (R00485, EC 3.5.1.1). Catalysed by L-asparaginase: APT59_21820.
  L-Aspartate => Fumarate. L-Aspartate <=> Fumarate + Ammonia (R00490, EC 4.3.1.1). Catalysed by aspartate ammonia-lyase: aspA (APT59_21780).
  L-Aspartate <=> L-Asparagine. ATP + L-Aspartate + L-Glutamine + H2O <=> AMP + Diphosphate + L-Asparagine + L-Glutamate (R00578, EC 6.3.5.4). Catalysed by asparagine synthase (glutamine-hydrolysing): APT59_08280.
  L-Aspartate => N6-(1,2-Dicarboxyethyl)-AMP. GTP + IMP + L-Aspartate <=> GDP + Orthophosphate + N6-(1,2-Dicarboxyethyl)-AMP (R01135, EC 6.3.4.4). Catalysed by adenylosuccinate synthase: APT59_19555.
  N6-(1,2-Dicarboxyethyl)-AMP => Fumarate. N6-(1,2-Dicarboxyethyl)-AMP <=> Fumarate + AMP (R01083, EC 4.3.2.2). Catalysed by adenylosuccinate lyase: APT59_13480.
  L-Aspartate => N-Carbamoyl-L-aspartate. Carbamoyl phosphate + L-Aspartate <=> Orthophosphate + N-Carbamoyl-L-aspartate (R01397, EC 2.1.3.2). Catalysed by aspartate carbamoyltransferase catalytic subunit: pyrB (APT59_03370).
  L-Aspartate => N-(L-Arginino)succinate. ATP + L-Citrulline + L-Aspartate <=> AMP + Diphosphate + N-(L-Arginino)succinate (R01954, EC 6.3.4.5). Catalysed by argininosuccinate synthase: APT59_08360.
  N-(L-Arginino)succinate => Fumarate. N-(L-Arginino)succinate <=> Fumarate + L-Arginine (R01086, EC 4.3.2.1). Catalysed by argininosuccinate lyase: APT59_08745, APT59_12985, APT59_20765.

Compounds on the reference map, across all species:
Ammonia; Pyruvate; L-Glutamate; 2-Oxoglutarate; Oxaloacetate; L-Alanine; Succinate; L-Aspartate; L-Glutamine; Fumarate; L-Asparagine; Citrate; Carbamoyl phosphate; Succinate semialdehyde; 4-Aminobutanoate; D-Glucosamine 6-phosphate; D-Aspartate; N-Carbamoyl-L-aspartate; 2-Oxoglutaramate; N-Acetyl-L-aspartate; 2-Oxosuccinamate; 5-Phosphoribosylamine; N-(L-Arginino)succinate; N6-(1,2-Dicarboxyethyl)-AMP; (S)-1-Pyrroline-5-carboxylate; N-Acetylaspartylglutamate; beta-Citryl-L-glutamate; N-Acetylaspartylglutamylglutamate

Name of this pathway: Alanine, aspartate and glutamate metabolism - Pseudomonas oryzihabitans USDA-ARS-USMARC-56511
KEGG pathway por00250
Class: Metabolism > Amino acid metabolism

Related pathways:
  Glycolysis / Gluconeogenesis; Citrate cycle (TCA cycle); Arginine biosynthesis; Purine metabolism; Pyrimidine metabolism; Glycine, serine and threonine metabolism; Monobactam biosynthesis; Lysine biosynthesis; Arginine and proline metabolism; Histidine metabolism; beta-Alanine metabolism; Cyanoamino acid metabolism; D-Amino acid metabolism; Glutathione metabolism; Amino sugar and nucleotide sugar metabolism; Pyruvate metabolism; Glyoxylate and dicarboxylate metabolism; Butanoate metabolism; C5-Branched dibasic acid metabolism; Nicotinate and nicotinamide metabolism; Pantothenate and CoA biosynthesis; Porphyrin metabolism; Nitrogen metabolism
